AGORA2 Escherichia coli KTE180: Glycerophospholipid metabolism (part 2 of 2)
Organism: Escherichia coli KTE180
204 reactions and 81 genes.

104. anteisoheptadecanoyl-phosphatidylserine decarboxylase, EC 4.1.1.65
   H+ + Phosphatidylserine (14-methyl-hexadecanoyl, anteiso-C17) => CO2 + Phosphatidylethanolamine (14-methyl-hexadecanoyl, anteiso-C17)  (cytosol)
   Genes: WKY_RS02130
   MetaNetX MNXR28690

105. isotetradecanoyl-glycerol-3-phosphate O-acyltransferase, EC 2.3.1.15
   Glycerol 3-phosphate + H+ + fa1coa,Iso-C14:0 CoA Isotetradecanoyl-CoA => 1-isotetradecanoyl-sn-glycerol 3-phosphate (12-methyl-tridecanoyl, iso-C14) + CoA  (cytosol)
   Genes: (WKY_RS02960 or WP_001272796.1) or (WKY_RS18305 and WKY_RS08035)
   MetaNetX MNXR28664

106. isotetradecanoyl-1-acylglycerol-3-phosphate O-acyltransferase, EC 2.3.1.51
   1-isotetradecanoyl-sn-glycerol 3-phosphate (12-methyl-tridecanoyl, iso-C14) + fa1coa,Iso-C14:0 CoA Isotetradecanoyl-CoA => CoA + H+ + 1,2-diisotetradecanoyl-sn-glycerol 3-phosphate (12-methyl-tridecanoyl, iso-C14)  (cytosol)
   Genes: WP_000965712.1 or WKY_RS08275
   MetaNetX MNXR28673

107. isotetradecanoyl-phosphatidate cytidylyltransferase, EC 2.7.7.41
   CTP + H+ + 1,2-diisotetradecanoyl-sn-glycerol 3-phosphate (12-methyl-tridecanoyl, iso-C14) => CDP-1,2-diisotetradecanoylglycerol (12-methyl-tridecanoyl, iso-C14) + Diphosphate  (cytosol)
   Genes: WKY_RS23300 or WP_000922441.1 or WKY_RS16705
   MetaNetX MNXR80503

108. isotetradecanoyl-CDPdiacylglycerolsn-glycerol-3-phosphate 3-phosphatidyltransferase, EC 2.7.8.5
   CDP-1,2-diisotetradecanoylglycerol (12-methyl-tridecanoyl, iso-C14) + Glycerol 3-phosphate => CMP + H+ + Phosphatidylglycerophosphate (12-methyltridecanoyl, iso-C14)  (cytosol)
   Genes: WP_001160187.1 or WKY_RS16710 or WKY_RS14190
   MetaNetX MNXR28718

109. isotetradecanoyl-Phosphatidylglycerophosphate phosphohydrolase, EC 3.1.3.27
   H2O + Phosphatidylglycerophosphate (12-methyltridecanoyl, iso-C14) => Phosphatidylglycerol (12-methyltridecanoyl, iso-C14) + phosphate  (cytosol)
   Genes: (WKY_RS21870 or WP_000154049.1) or (WP_001256553.1 or WKY_RS17150)
   MetaNetX MNXR28724

110. isotetradecanoyl-CDPdiacylglycerol-serine O-phosphatidyltransferase, EC 2.7.8.8
   CDP-1,2-diisotetradecanoylglycerol (12-methyl-tridecanoyl, iso-C14) + L-serine => CMP + H+ + Phosphatidylserine (12-methyl-tridecanoyl, iso-C14)  (cytosol)
   Genes: WKY_RS10530
   MetaNetX MNXR28685

111. isotetradecanoyl-phosphatidylserine decarboxylase, EC 4.1.1.65
   H+ + Phosphatidylserine (12-methyl-tridecanoyl, iso-C14) => CO2 + Phosphatidylethanolamine (12-methyl-tridecanoyl, iso-C14)  (cytosol)
   Genes: WKY_RS02130
   MetaNetX MNXR28691

112. isopentadecanoyl-glycerol-3-phosphate O-acyltransferase, EC 2.3.1.15
   Glycerol 3-phosphate + H+ + fa3coa,Iso-C15:0 CoA Isopentadecanoyl-CoA => 1-isopentadecanoyl-sn-glycerol 3-phosphate (13-methyl-tetradecanoyl, iso-C15) + CoA  (cytosol)
   Genes: (WKY_RS02960 or WP_001272796.1) or (WKY_RS18305 and WKY_RS08035)
   MetaNetX MNXR28665

113. isopentadecanoyl-1-acylglycerol-3-phosphate O-acyltransferase, EC 2.3.1.51
   1-isopentadecanoyl-sn-glycerol 3-phosphate (13-methyl-tetradecanoyl, iso-C15) + fa3coa,Iso-C15:0 CoA Isopentadecanoyl-CoA => CoA + H+ + 1,2-diisopentadecanoyl-sn-glycerol 3-phosphate (13-methyl-tetradecanoyl, iso-C15)  (cytosol)
   Genes: WKY_RS08275 or WP_000965712.1
   MetaNetX MNXR28674

114. isopentadecanoyl-phosphatidate cytidylyltransferase, EC 2.7.7.41
   CTP + H+ + 1,2-diisopentadecanoyl-sn-glycerol 3-phosphate (13-methyl-tetradecanoyl, iso-C15) => CDP-1,2-diisopentadecanoylglycerol (13-methyl-tetradecanoyl, iso-C15) + Diphosphate  (cytosol)
   Genes: WKY_RS23300 or WP_000922441.1 or WKY_RS16705
   MetaNetX MNXR80504

115. isopentadecanoyl-CDPdiacylglycerolsn-glycerol-3-phosphate 3-phosphatidyltransferase, EC 2.7.8.5
   CDP-1,2-diisopentadecanoylglycerol (13-methyl-tetradecanoyl, iso-C15) + Glycerol 3-phosphate => CMP + H+ + Phosphatidylglycerophosphate (13-methyltetradecanoyl, iso-C15)  (cytosol)
   Genes: WKY_RS14190 or WKY_RS16710 or WP_001160187.1
   MetaNetX MNXR28719

116. isopentadecanoyl-Phosphatidylglycerophosphate phosphohydrolase, EC 3.1.3.27
   H2O + Phosphatidylglycerophosphate (13-methyltetradecanoyl, iso-C15) => Phosphatidylglycerol (13-methyltetradecanoyl, iso-C15) + phosphate  (cytosol)
   Genes: (WP_000154049.1 or WKY_RS21870) or (WKY_RS17150 or WP_001256553.1)
   MetaNetX MNXR28725

117. isopentadecanoyl-CDPdiacylglycerol-serine O-phosphatidyltransferase, EC 2.7.8.8
   CDP-1,2-diisopentadecanoylglycerol (13-methyl-tetradecanoyl, iso-C15) + L-serine => CMP + H+ + Phosphatidylserine (13-methyl-tetradecanoyl, iso-C15)  (cytosol)
   Genes: WKY_RS10530
   MetaNetX MNXR28686

118. isopentadecanoyl-phosphatidylserine decarboxylase, EC 4.1.1.65
   H+ + Phosphatidylserine (13-methyl-tetradecanoyl, iso-C15) => CO2 + Phosphatidylethanolamine (13-methyl-tetradecanoyl, iso-C15)  (cytosol)
   Genes: WKY_RS02130
   MetaNetX MNXR28692

119. isohexadecanoyl-glycerol-3-phosphate O-acyltransferase, EC 2.3.1.15
   Glycerol 3-phosphate + H+ + fa6coa,Iso-C16:0 CoA Isohexadecanoyl-CoA => 1-isohexadecanoyl-sn-glycerol 3-phosphate (14-methyl-pentadecanoyl, iso-C16) + CoA  (cytosol)
   Genes: (WP_001272796.1 or WKY_RS02960) or (WKY_RS18305 and WKY_RS08035)
   MetaNetX MNXR28667

120. isohexadecanoyl-1-acylglycerol-3-phosphate O-acyltransferase, EC 2.3.1.51
   1-isohexadecanoyl-sn-glycerol 3-phosphate (14-methyl-pentadecanoyl, iso-C16) + fa6coa,Iso-C16:0 CoA Isohexadecanoyl-CoA => CoA + H+ + 1,2-diisohexadecanoyl-sn-glycerol 3-phosphate (14-methyl-pentadecanoyl, iso-C16)  (cytosol)
   Genes: WKY_RS08275 or WP_000965712.1
   MetaNetX MNXR28676

121. isohexadecanoyl-phosphatidate cytidylyltransferase, EC 2.7.7.41
   CTP + H+ + 1,2-diisohexadecanoyl-sn-glycerol 3-phosphate (14-methyl-pentadecanoyl, iso-C16) => CDP-1,2-diisohexadecanoylglycerol (14-methyl-pentadecanoyl, iso-C16) + Diphosphate  (cytosol)
   Genes: WKY_RS16705 or WKY_RS23300 or WP_000922441.1
   MetaNetX MNXR80506

122. isohexadecanoyl-CDPdiacylglycerolsn-glycerol-3-phosphate 3-phosphatidyltransferase, EC 2.7.8.5
   CDP-1,2-diisohexadecanoylglycerol (14-methyl-pentadecanoyl, iso-C16) + Glycerol 3-phosphate => CMP + H+ + Phosphatidylglycerophosphate (14-methylpentadecanoyl, iso-C16)  (cytosol)
   Genes: WP_001160187.1 or WKY_RS14190 or WKY_RS16710
   MetaNetX MNXR28721

123. isohexadecanoyl-Phosphatidylglycerophosphate phosphohydrolase, EC 3.1.3.27
   H2O + Phosphatidylglycerophosphate (14-methylpentadecanoyl, iso-C16) => Phosphatidylglycerol (14-methylpentadecanoyl, iso-C16) + phosphate  (cytosol)
   Genes: (WKY_RS21870 or WP_000154049.1) or (WP_001256553.1 or WKY_RS17150)
   MetaNetX MNXR28727

124. isohexadecanoyl-CDPdiacylglycerol-serine O-phosphatidyltransferase, EC 2.7.8.8
   CDP-1,2-diisohexadecanoylglycerol (14-methyl-pentadecanoyl, iso-C16) + L-serine => CMP + H+ + Phosphatidylserine (14-methyl-pentadecanoyl, iso-C16)  (cytosol)
   Genes: WKY_RS10530
   MetaNetX MNXR28688

125. isohexadecanoyl-phosphatidylserine decarboxylase, EC 4.1.1.65
   H+ + Phosphatidylserine (14-methyl-pentadecanoyl, iso-C16) => CO2 + Phosphatidylethanolamine (14-methyl-pentadecanoyl, iso-C16)  (cytosol)
   Genes: WKY_RS02130
   MetaNetX MNXR28694

126. isoheptadecanoyl-glycerol-3-phosphate O-acyltransferase, EC 2.3.1.15
   Glycerol 3-phosphate + fa11coa, Iso-C17:0 CoA Isoheptadecanoyl-CoA => 1-isoheptadecanoyl-sn-glycerol 3-phosphate (15-methyl-hexadecanoyl, iso-C17) + CoA  (cytosol)
   Genes: (WKY_RS02960 or WP_001272796.1) or (WKY_RS08035 and WKY_RS18305)
   MetaNetX MNXR28662

127. isoheptadecanoyl-1-acylglycerol-3-phosphate O-acyltransferase, EC 2.3.1.51
   1-isoheptadecanoyl-sn-glycerol 3-phosphate (15-methyl-hexadecanoyl, iso-C17) + fa11coa, Iso-C17:0 CoA Isoheptadecanoyl-CoA => CoA + 1,2-diisoheptadecanoyl-sn-glycerol 3-phosphate (15-methyl-hexadecanoyl, iso-C17)  (cytosol)
   Genes: WKY_RS08275 or WP_000965712.1
   MetaNetX MNXR28672

128. isoheptadecanoyl-phosphatidate cytidylyltransferase, EC 2.7.7.41
   CTP + H+ + 1,2-diisoheptadecanoyl-sn-glycerol 3-phosphate (15-methyl-hexadecanoyl, iso-C17) => CDP-1,2-diisoheptadecanoylglycerol (15-methyl-hexadecanoyl, iso-C17) + Diphosphate  (cytosol)
   Genes: WKY_RS23300 or WP_000922441.1 or WKY_RS16705
   MetaNetX MNXR80501

129. isoheptadecanoyl-CDPdiacylglycerolsn-glycerol-3-phosphate 3-phosphatidyltransferase, EC 2.7.8.5
   CDP-1,2-diisoheptadecanoylglycerol (15-methyl-hexadecanoyl, iso-C17) + Glycerol 3-phosphate => CMP + H+ + Phosphatidylglycerophosphate (15-methyl-hexadecanoyl, iso-C17)  (cytosol)
   Genes: WKY_RS14190 or WKY_RS16710 or WP_001160187.1
   MetaNetX MNXR28716

130. isoheptadecanoyl-Phosphatidylglycerophosphate phosphohydrolase, EC 3.1.3.27
   H2O + Phosphatidylglycerophosphate (15-methyl-hexadecanoyl, iso-C17) => Phosphatidylglycerol (15-methyl-hexadecanoyl, iso-C17) + phosphate  (cytosol)
   Genes: (WKY_RS21870 or WP_000154049.1) or (WKY_RS17150 or WP_001256553.1)
   MetaNetX MNXR28722

131. isoheptadecanoyl-CDPdiacylglycerol-serine O-phosphatidyltransferase, EC 2.7.8.8
   CDP-1,2-diisoheptadecanoylglycerol (15-methyl-hexadecanoyl, iso-C17) + L-serine => CMP + H+ + Phosphatidylserine (15-methyl-hexadecanoyl, iso-C17)  (cytosol)
   Genes: WKY_RS10530
   MetaNetX MNXR28683

132. isoheptadecanoyl-phosphatidylserine decarboxylase, EC 4.1.1.65
   H+ + Phosphatidylserine (15-methyl-hexadecanoyl, iso-C17) => CO2 + Phosphatidylethanolamine (15-methyl-hexadecanoyl, iso-C17)  (cytosol)
   Genes: WKY_RS02130
   MetaNetX MNXR28689

133. Glycerol-3-Phosphate Dehydrogenase (NAD), EC 1.1.1.94
   Glycerol 3-phosphate + NAD+ <=> Dihydroxyacetone phosphate + H+ + NADH  (cytosol)
   Genes: WKY_RS05190 or WKY_RS05190
   MetaNetX MNXR2438

134. Alkaline Phosphatase, EC 3.1.3.1
   Dihydroxyacetone phosphate + H2O => glycerone + phosphate  (cytosol)
   Genes: (WKY_RS22040 or WP_000814404.1) or WP_000114251.1
   MetaNetX MNXR662

135. Acyl-CoA:glycerone-phosphate O-acyltransferase
   Acyl coenzyme A + Dihydroxyacetone phosphate <=> 1-acylglycerone 3-phosphate(2-) + CoA + H+  (cytosol)
   Genes: WP_001122785.1 or WKY_RS03135

136. glycerol-3-phosphate dehydrogenase (NADP), EC 1.1.1.94
   Glycerol 3-phosphate + NADP+ => Dihydroxyacetone phosphate + H+ + NADPH  (cytosol)
   Genes: WKY_RS05190 or WKY_RS05190
   Rhea 11099; KEGG R00844; MetaNetX MNXR99877

137. glycerol-3-phosphate dehydrogenase (ubiquinone-8), EC 1.1.99.5
   Glycerol 3-phosphate + Ubiquinone-8 => Dihydroxyacetone phosphate + Ubiquinol-8  (cytosol)
   Genes: WP_000448161.1
   MetaNetX MNXR69074

138. glycerol-3-phosphate dehydrogenase (menaquinone-8), EC 1.1.99.5
   Glycerol 3-phosphate + Menaquinone 8 => Dihydroxyacetone phosphate + Menaquinol 8  (cytosol)
   Genes: WKY_RS06240 or (WKY_RS12165 and (WP_001209932.1 or WKY_RS12160))
   MetaNetX MNXR26706

139. glycerol-3-phosphate dehydrogenase (demethylmenaquinone-8), EC 1.1.99.5
   2-Demethylmenaquinone 8 + Glycerol 3-phosphate => 2-Demethylmenaquinol 8 + Dihydroxyacetone phosphate  (cytosol)
   Genes: WKY_RS06240 or ((WKY_RS12160 or WP_001209932.1) and WKY_RS12165)
   MetaNetX MNXR69075

140. glycerol 3 phosphate dehydrogenase FAD irreversible
   FAD + Glycerol 3-phosphate => Dihydroxyacetone phosphate + FADH2  (cytosol)
   Genes: (WP_001209932.1 or WKY_RS12160) or WKY_RS06240 or WKY_RS12165 or WP_000448161.1

141. Phosphatidylserine syntase (n-C14:0), EC 2.7.8.8
   CDP-1,2-ditetradecanoylglycerol + L-serine => CMP + H+ + phosphatidylserine (ditetradecanoyl, n-C14:0)  (cytosol)
   Genes: WKY_RS10530
   MetaNetX MNXR69813

142. Phosphatidylserine decarboxylase (n-C14:0), EC 4.1.1.65
   H+ + phosphatidylserine (ditetradecanoyl, n-C14:0) => CO2 + phosphatidylethanolamine (ditetradecanoyl, n-C14:0)  (cytosol)
   Genes: WKY_RS02130
   MetaNetX MNXR69802

143. N-Acyl-L-amino-acid amidohydrolase
   N-Acyl-L-amino acid + H2O <=> R total + H+ + L-2-Amino acid  (cytosol)
   Genes: WP_001277797.1

144. 6-carboxyhexanoate-CoA ligase, EC 6.2.1.14
   ATP + CoA + Pimelate => AMP + Pimeloyl-CoA + Diphosphate  (cytosol)
   MetaNetX MNXR1141

145. diacylglycerol kinase (n-C12:0), EC 2.7.1.107
   1,2-Diacyl-sn-glycerol (didodecanoyl, n-C12:0) + ATP => ADP + H+ + 1,2-didodecanoyl-sn-glycerol 3-phosphate  (cytosol)
   Genes: WKY_RS02955 or WP_000002899.1
   MetaNetX MNXR94179

146. diacylglycerol kinase (n-C14:0), EC 2.7.1.107
   1,2-Diacyl-sn-glycerol (ditetradecanoyl, n-C14:0) + ATP => ADP + H+ + 1,2-ditetradecanoyl-sn-glycerol 3-phosphate  (cytosol)
   Genes: WKY_RS02955 or WP_000002899.1
   MetaNetX MNXR94180

147. diacylglycerol kinase (n-C14:1), EC 2.7.1.107
   1,2-Diacyl-sn-glycerol (ditetradec-7-enoyl, n-C14:1) + ATP => ADP + H+ + 1,2-ditetradec-7-enoyl-sn-glycerol 3-phosphate  (cytosol)
   Genes: WP_000002899.1 or WKY_RS02955
   MetaNetX MNXR94181

148. diacylglycerol kinase (n-C16:0), EC 2.7.1.107
   1,2-Diacyl-sn-glycerol (dihexadecanoyl, n-C16:0) + ATP => ADP + H+ + 1,2-dihexadecanoyl-sn-glycerol 3-phosphate  (cytosol)
   Genes: WP_000002899.1 or WKY_RS02955
   MetaNetX MNXR82117

149. diacylglycerol kinase (n-C16:1), EC 2.7.1.107
   1,2-Diacyl-sn-glycerol (dihexadec-9-enoyl, n-C16:1) + ATP => ADP + H+ + 1,2-dihexadec-9-enoyl-sn-glycerol 3-phosphate  (cytosol)
   Genes: WKY_RS02955 or WP_000002899.1
   MetaNetX MNXR94182

150. diacylglycerol kinase (n-C18:0), EC 2.7.1.107
   1,2-Diacyl-sn-glycerol (dioctadecanoyl, n-C18:0) + ATP => ADP + H+ + 1,2-dioctadecanoyl-sn-glycerol 3-phosphate  (cytosol)
   Genes: WP_000002899.1 or WKY_RS02955
   MetaNetX MNXR94183

151. diacylglycerol kinase (n-C18:1), EC 2.7.1.107
   1,2-Diacyl-sn-glycerol (dioctadec-11-enoyl, n-C18:1) + ATP => ADP + H+ + 1,2-dioctadec-11-enoyl-sn-glycerol 3-phosphate  (cytosol)
   Genes: WP_000002899.1 or WKY_RS02955
   MetaNetX MNXR94184

152. Ethanolamine-Phosphate Cytidylyltransferase, EC 2.7.7.14
   (2-Aminoethyl)phosphonate + CTP + H+ => CMP-2-aminoethylphosphonate + Diphosphate  (cytosol)
   Genes: WKY_RS20640

153. Glycerophosphodiester Phosphodiesterase (Glycerophosphocholine), EC 3.1.4.2, 3.1.4.46
   sn-Glycero-3-phosphocholine + H2O => Choline + Glycerol 3-phosphate + H+  (cytosol)
   Genes: (WP_000073603.1 or WP_000779084.1 or WKY_RS06105) or WKY_RS12175
   Rhea 16064; KEGG R01030; MetaNetX MNXR100410

154. Choline dehydrogenase (NADP)
   Choline + NADP+ <=> betaine aldehyde + H+ + NADPH  (cytosol)
   Genes: WKY_RS16410 or WP_001555771.1 or WP_001058819.1 or WKY_RS22320 or WKY_RS05275 or WP_000234743.1 or WP_000645197.1 or WP_000737377.1 or WKY_RS03820 or WKY_RS01580 or WKY_RS20470 or WKY_RS17360

155. Phosphatidylcholine:Sterol O-Acyltransferase, EC 2.3.1.43
   cholesterol + Phosphatidylcholine => lysophosphatidylcholine + cholesterol ester  (cytosol)
   Genes: WP_000524959.1 or WP_000638121.1 or WKY_RS20060
   Rhea 21207; KEGG R02114

156. Lysolecithin 2,3-acylmutase
   2-Acyl-Sn-Glycero-3-Phosphocholine <=> lysophosphatidylcholine  (cytosol)
   Genes: WP_000071137.1 or WKY_RS07520

157. anteisoheptadecanoyl-Diacylglycerol kinase, EC 2.7.1.107
   1,2-Dianteisoheptadecanoyl-sn-glycerol + ATP => ADP + H+ + 1,2-dianteisoheptadecanoyl-sn-glycerol 3-phosphate (14-methyl-hexadecanoyl, anteiso-C17)  (cytosol)
   Genes: WKY_RS02955 or WP_000002899.1
   MetaNetX MNXR28711

158. anteisopentadecanoyl-Diacylglycerol kinase, EC 2.7.1.107
   1,2-Dianteisopentadecanoyl-sn-glycerol + ATP => ADP + H+ + 1,2-dianteisopentadecanoyl-sn-glycerol 3-phosphate (12-methyl-tetradecanoyl, anteiso-C15)  (cytosol)
   Genes: WP_000002899.1 or WKY_RS02955
   MetaNetX MNXR28714

159. isoheptadecanoyl-Diacylglycerol kinase, EC 2.7.1.107
   1,2-Diisoheptadecanoyl-sn-glycerol + ATP => ADP + H+ + 1,2-diisoheptadecanoyl-sn-glycerol 3-phosphate (15-methyl-hexadecanoyl, iso-C17)  (cytosol)
   Genes: WP_000002899.1 or WKY_RS02955
   MetaNetX MNXR28710

160. isohexadecanoyl-Diacylglycerol kinase, EC 2.7.1.107
   1,2-Diisohexadecanoyl-sn-glycerol + ATP => ADP + H+ + 1,2-diisohexadecanoyl-sn-glycerol 3-phosphate (14-methyl-pentadecanoyl, iso-C16)  (cytosol)
   Genes: WP_000002899.1 or WKY_RS02955
   MetaNetX MNXR28715

161. isopentadecanoyl-Diacylglycerol kinase, EC 2.7.1.107
   1,2-Diisopentadecanoyl-sn-glycerol + ATP => ADP + H+ + 1,2-diisopentadecanoyl-sn-glycerol 3-phosphate (13-methyl-tetradecanoyl, iso-C15)  (cytosol)
   Genes: WP_000002899.1 or WKY_RS02955
   MetaNetX MNXR28713

162. isotetradecanoyl-Diacylglycerol kinase, EC 2.7.1.107
   1,2-Diisotetradecanoyl-sn-glycerol + ATP => ADP + H+ + 1,2-diisotetradecanoyl-sn-glycerol 3-phosphate (12-methyl-tridecanoyl, iso-C14)  (cytosol)
   Genes: WKY_RS02955 or WP_000002899.1
   MetaNetX MNXR28712

163. Lysophospholipase L1 (2-acylglycerophosphoethanolamine, n-C12:0), EC 3.1.1.5
   1-Acyl-sn-glycero-3-phosphoethanolamine (n-C12:0) + H2O => laurate + sn-Glycero-3-phosphoethanolamine + H+  (cytosol)
   Genes: WP_000487668.1 or WKY_RS04150
   MetaNetX MNXR94194

164. Glycerophosphodiester phosphodiesterase (Glycerophosphoethanolamine), EC 3.1.4.46
   sn-Glycero-3-phosphoethanolamine + H2O => Ethanolamine + Glycerol 3-phosphate + H+  (cytosol)
   Genes: (WP_000779084.1 or WKY_RS06105 or WP_000073603.1) or WKY_RS12175
   MetaNetX MNXR2803

165. Lysophospholipase L1 (2-acylglycerophosphoethanolamine, n-C14:0), EC 3.1.1.5
   1-Acyl-sn-glycero-3-phosphoethanolamine (n-C14:0) + H2O => sn-Glycero-3-phosphoethanolamine + H+ + tetradecanoate (n-C14:0)  (cytosol)
   Genes: WKY_RS04150 or WP_000487668.1
   MetaNetX MNXR3277

166. Lysophospholipase L1 (2-acylglycerophosphoethanolamine, n-C14:1), EC 3.1.1.5
   1-Acyl-sn-glycero-3-phosphoethanolamine (n-C14:1) + H2O => sn-Glycero-3-phosphoethanolamine + H+ + tetradecenoate (n-C14:1)  (cytosol)
   Genes: WP_000487668.1 or WKY_RS04150
   MetaNetX MNXR94195

167. Lysophospholipase L1 (2-acylglycerophosphoethanolamine, n-C16:0), EC 3.1.1.5
   1-Acyl-sn-glycero-3-phosphoethanolamine (n-C16:0) + H2O => sn-Glycero-3-phosphoethanolamine + H+ + Hexadecanoate (n-C16:0)  (cytosol)
   Genes: WKY_RS04150 or WP_000487668.1
   MetaNetX MNXR3279

168. Lysophospholipase L1 (2-acylglycerophosphoethanolamine, n-C16:1), EC 3.1.1.5
   1-Acyl-sn-glycero-3-phosphoethanolamine (n-C16:1) + H2O => sn-Glycero-3-phosphoethanolamine + H+ + Hexadecenoate (n-C16:1)  (cytosol)
   Genes: WP_000487668.1 or WKY_RS04150
   MetaNetX MNXR94196

169. Lysophospholipase L1 (2-acylglycerophosphoethanolamine, n-C18:0), EC 3.1.1.5
   1-Acyl-sn-glycero-3-phosphoethanolamine (n-C18:0) + H2O => sn-Glycero-3-phosphoethanolamine + H+ + octadecanoate (n-C18:0)  (cytosol)
   Genes: WP_000487668.1 or WKY_RS04150
   MetaNetX MNXR80382

170. Lysophospholipase L1 (2-acylglycerophosphoethanolamine, n-C18:1), EC 3.1.1.5
   1-Acyl-sn-glycero-3-phosphoethanolamine (n-C18:1) + H2O => sn-Glycero-3-phosphoethanolamine + H+ + octadecenoate (n-C18:1)  (cytosol)
   Genes: WP_000487668.1 or WKY_RS04150
   MetaNetX MNXR80383

171. Lysophospholipase L1 (2-acylglycerophosphoglycerol, n-C12:0), EC 3.1.1.5
   1-Acyl-sn-glycero-3-phosphoglycerol (n-C12:0) + H2O => laurate + Glycerophosphoglycerol + H+  (cytosol)
   Genes: WKY_RS04150 or WP_000487668.1
   MetaNetX MNXR94197

172. Glycerophosphodiester phosphodiesterase (Glycerophosphoglycerol), EC 3.1.4.46
   Glycerophosphoglycerol + H2O => Glycerol 3-phosphate + Glycerol + H+  (cytosol)
   Genes: (WP_000073603.1 or WP_000779084.1 or WKY_RS06105) or WKY_RS12175
   MetaNetX MNXR69183

173. Lysophospholipase L1 (2-acylglycerophosphoglycerol, n-C14:0), EC 3.1.1.5
   1-Acyl-sn-glycero-3-phosphoglycerol (n-C14:0) + H2O => Glycerophosphoglycerol + H+ + tetradecanoate (n-C14:0)  (cytosol)
   Genes: WKY_RS04150 or WP_000487668.1
   MetaNetX MNXR94198

174. Lysophospholipase L1 (2-acylglycerophosphoglycerol, n-C14:1), EC 3.1.1.5
   1-Acyl-sn-glycero-3-phosphoglycerol (n-C14:1) + H2O => Glycerophosphoglycerol + H+ + tetradecenoate (n-C14:1)  (cytosol)
   Genes: WKY_RS04150 or WP_000487668.1
   MetaNetX MNXR94199

175. Lysophospholipase L1 (2-acylglycerophosphoglycerol, n-C16:0), EC 3.1.1.5
   1-Acyl-sn-glycero-3-phosphoglycerol (n-C16:0) + H2O => Glycerophosphoglycerol + H+ + Hexadecanoate (n-C16:0)  (cytosol)
   Genes: WP_000487668.1 or WKY_RS04150
   MetaNetX MNXR94200

176. Lysophospholipase L1 (2-acylglycerophosphoglycerol, n-C16:1), EC 3.1.1.5
   1-Acyl-sn-glycero-3-phosphoglycerol (n-C16:1) + H2O => Glycerophosphoglycerol + H+ + Hexadecenoate (n-C16:1)  (cytosol)
   Genes: WP_000487668.1 or WKY_RS04150
   MetaNetX MNXR94201

177. Lysophospholipase L1 (2-acylglycerophosphoglycerol, n-C18:0), EC 3.1.1.5
   1-Acyl-sn-glycero-3-phosphoglycerol (n-C18:0) + H2O => Glycerophosphoglycerol + H+ + octadecanoate (n-C18:0)  (cytosol)
   Genes: WP_000487668.1 or WKY_RS04150
   MetaNetX MNXR94202

178. Lysophospholipase L1 (2-acylglycerophosphoglycerol, n-C18:1), EC 3.1.1.5
   1-Acyl-sn-glycero-3-phosphoglycerol (n-C18:1) + H2O => Glycerophosphoglycerol + H+ + octadecenoate (n-C18:1)  (cytosol)
   Genes: WKY_RS04150 or WP_000487668.1
   MetaNetX MNXR69346

179. Lysophospholipase L2 (2-acylglycerophosphotidate, n-C12:0), EC 3.1.1.5
   2-dodecanoyl-sn-glycerol 3-phosphate + H2O => laurate + Glycerol 3-phosphate + 2 H+  (cytosol)
   Genes: WKY_RS04150 or WP_000487668.1
   MetaNetX MNXR69347

180. Lysophospholipase L2 (2-acylglycerophosphotidate, n-C14:0), EC 3.1.1.5
   2-tetradecanoyl-sn-glycerol 3-phosphate + H2O => Glycerol 3-phosphate + 2 H+ + tetradecanoate (n-C14:0)  (cytosol)
   Genes: WKY_RS04150 or WP_000487668.1
   MetaNetX MNXR69348

181. Lysophospholipase L2 (2-acylglycerophosphotidate, n-C14:1), EC 3.1.1.5
   2-tetradec-7-enoyl-sn-glycerol 3-phosphate + H2O => Glycerol 3-phosphate + 2 H+ + tetradecenoate (n-C14:1)  (cytosol)
   Genes: WP_000487668.1 or WKY_RS04150
   MetaNetX MNXR69349

182. Lysophospholipase L2 (2-acylglycerophosphotidate, n-C16:0), EC 3.1.1.5
   2-hexadecanoyl-sn-glycerol 3-phosphate + H2O => Glycerol 3-phosphate + 2 H+ + Hexadecanoate (n-C16:0)  (cytosol)
   Genes: WP_000487668.1 or WKY_RS04150
   MetaNetX MNXR83224

183. Lysophospholipase L2 (2-acylglycerophosphotidate, n-C16:1), EC 3.1.1.5
   2-hexadec-9-enoyl-sn-glycerol 3-phosphate + H2O => Glycerol 3-phosphate + 2 H+ + Hexadecenoate (n-C16:1)  (cytosol)
   Genes: WKY_RS04150 or WP_000487668.1
   MetaNetX MNXR80385

184. Lysophospholipase L2 (2-acylglycerophosphotidate, n-C18:0), EC 3.1.1.5
   2-octadecanoyl-sn-glycerol 3-phosphate + H2O => Glycerol 3-phosphate + 2 H+ + octadecanoate (n-C18:0)  (cytosol)
   Genes: WKY_RS04150 or WP_000487668.1
   MetaNetX MNXR83225

185. Lysophospholipase L2 (2-acylglycerophosphotidate, n-C18:1), EC 3.1.1.5
   2-octadec-11-enoyl-sn-glycerol 3-phosphate + H2O => Glycerol 3-phosphate + 2 H+ + octadecenoate (n-C18:1)  (cytosol)
   Genes: WP_000487668.1 or WKY_RS04150
   MetaNetX MNXR69352

186. Lysophospholipase L2 (2-acylglycerophosphoethanolamine, n-C12:0), EC 3.1.1.5
   2-Acyl-sn-glycero-3-phosphoethanolamine (n-C12:0) + H2O => laurate + sn-Glycero-3-phosphoethanolamine + H+  (cytosol)
   Genes: WP_000487668.1 or WKY_RS04150
   MetaNetX MNXR94217

187. Lysophospholipase L2 (2-acylglycerophosphoethanolamine, n-C14:0), EC 3.1.1.5
   2-Acyl-sn-glycero-3-phosphoethanolamine (n-C14:0) + H2O => sn-Glycero-3-phosphoethanolamine + H+ + tetradecanoate (n-C14:0)  (cytosol)
   Genes: WKY_RS04150 or WP_000487668.1
   MetaNetX MNXR3312

188. Lysophospholipase L2 (2-acylglycerophosphoethanolamine, n-C14:1), EC 3.1.1.5
   2-Acyl-sn-glycero-3-phosphoethanolamine (n-C14:1) + H2O => sn-Glycero-3-phosphoethanolamine + H+ + tetradecenoate (n-C14:1)  (cytosol)
   Genes: WKY_RS04150 or WP_000487668.1
   MetaNetX MNXR94218

189. Lysophospholipase L2 (2-acylglycerophosphoethanolamine, n-C16:0), EC 3.1.1.5
   2-Acyl-sn-glycero-3-phosphoethanolamine (n-C16:0) + H2O => sn-Glycero-3-phosphoethanolamine + H+ + Hexadecanoate (n-C16:0)  (cytosol)
   Genes: WKY_RS04150 or WP_000487668.1
   MetaNetX MNXR69370

190. Lysophospholipase L2 (2-acylglycerophosphoethanolamine, n-C16:1), EC 3.1.1.5
   2-Acyl-sn-glycero-3-phosphoethanolamine (n-C16:1) + H2O => sn-Glycero-3-phosphoethanolamine + H+ + Hexadecenoate (n-C16:1)  (cytosol)
   Genes: WKY_RS04150 or WP_000487668.1
   MetaNetX MNXR94219

191. Lysophospholipase L2 (2-acylglycerophosphoethanolamine, n-C18:0), EC 3.1.1.5
   2-Acyl-sn-glycero-3-phosphoethanolamine (n-C18:0) + H2O => sn-Glycero-3-phosphoethanolamine + H+ + octadecanoate (n-C18:0)  (cytosol)
   Genes: WKY_RS04150 or WP_000487668.1
   MetaNetX MNXR69371

192. Lysophospholipase L2 (2-acylglycerophosphoethanolamine, n-C18:1), EC 3.1.1.5
   2-Acyl-sn-glycero-3-phosphoethanolamine (n-C18:1) + H2O => sn-Glycero-3-phosphoethanolamine + H+ + octadecenoate (n-C18:1)  (cytosol)
   Genes: WP_000487668.1 or WKY_RS04150
   MetaNetX MNXR94220

193. Lysophospholipase L2 (2-acylglycerophosphoglycerol, n-C12:0), EC 3.1.1.5
   2-Acyl-sn-glycero-3-phosphoglycerol (n-C12:0) + H2O => laurate + Glycerophosphoglycerol + H+  (cytosol)
   Genes: WKY_RS04150 or WP_000487668.1
   MetaNetX MNXR94221

194. Lysophospholipase L2 (2-acylglycerophosphoglycerol, n-C14:0), EC 3.1.1.5
   2-Acyl-sn-glycero-3-phosphoglycerol (n-C14:0) + H2O => Glycerophosphoglycerol + H+ + tetradecanoate (n-C14:0)  (cytosol)
   Genes: WP_000487668.1 or WKY_RS04150
   MetaNetX MNXR94222

195. Lysophospholipase L2 (2-acylglycerophosphoglycerol, n-C14:1), EC 3.1.1.5
   2-Acyl-sn-glycero-3-phosphoglycerol (n-C14:1) + H2O => Glycerophosphoglycerol + H+ + tetradecenoate (n-C14:1)  (cytosol)
   Genes: WP_000487668.1 or WKY_RS04150
   MetaNetX MNXR94223

196. Lysophospholipase L2 (2-acylglycerophosphoglycerol, n-C16:0), EC 3.1.1.5
   2-Acyl-sn-glycero-3-phosphoglycerol (n-C16:0) + H2O => Glycerophosphoglycerol + H+ + Hexadecanoate (n-C16:0)  (cytosol)
   Genes: WKY_RS04150 or WP_000487668.1
   MetaNetX MNXR94224

197. Lysophospholipase L2 (2-acylglycerophosphoglycerol, n-C16:1), EC 3.1.1.5
   2-Acyl-sn-glycero-3-phosphoglycerol (n-C16:1) + H2O => Glycerophosphoglycerol + H+ + Hexadecenoate (n-C16:1)  (cytosol)
   Genes: WP_000487668.1 or WKY_RS04150
   MetaNetX MNXR94225

198. Lysophospholipase L2 (2-acylglycerophosphoglycerol, n-C18:0), EC 3.1.1.5
   2-Acyl-sn-glycero-3-phosphoglycerol (n-C18:0) + H2O => Glycerophosphoglycerol + H+ + octadecanoate (n-C18:0)  (cytosol)
   Genes: WP_000487668.1 or WKY_RS04150
   MetaNetX MNXR94226

199. Lysophospholipase L2 (2-acylglycerophosphoglycerol, n-C18:1), EC 3.1.1.5
   2-Acyl-sn-glycero-3-phosphoglycerol (n-C18:1) + H2O => Glycerophosphoglycerol + H+ + octadecenoate (n-C18:1)  (cytosol)
   Genes: WP_000487668.1 or WKY_RS04150
   MetaNetX MNXR94227

200. Serine-phosphoethanolamine ethanolaminephosphohydrolase
   H2O + Serine phosphoethanolamine <=> O-phosphonatoethanaminium(1-) + H+ + L-serine  (cytosol)
   Genes: WKY_RS0124080 or WKY_RS08175

201. Phosphoethanolamine Cytidyltransferase, EC 2.7.7.14
   CTP + O-phosphonatoethanaminium(1-) + H+ => CDP-ethanolamine(1-) + Diphosphate  (cytosol)
   Genes: WKY_RS20640
   Rhea 24595; KEGG R02038; MetaNetX MNXR102498

202. Alkyl Acylglycerol Phosphoethanolamine Transferase
   1-alkyl 2-acylglycerol + CDP-ethanolamine(1-) + H+ => 1-alkyl 2-acylglycerol 3-phosphoethanolamine + CMP + H2O  (cytosol)
   Genes: WP_000964131.1 or WKY_RS23740

203. S-Adenosyl-L-Methionine:Ethanolamine-Phosphate N-Methyltransferase, EC 2.1.1.103
   S-Adenosyl-L-methionine + O-phosphonatoethanaminium(1-) <=> N-methylethanolaminium phosphate(1-) + S-Adenosyl-L-homocysteine + H+  (cytosol)
   Genes: WP_000139094.1
   KEGG R02037; MetaNetX MNXR105345

204. CTP:N-methylethanolamine-phosphate cytidylyltransferase
   N-methylethanolaminium phosphate(1-) + CTP + H+ <=> CDP-N-methylethanolamine + Diphosphate  (cytosol)
   Genes: WP_000246149.1 or WKY_RS09810